A KEGG organism pathway
Organism: Escherichia coli O152:H28 SE11 (commensal) (Prokaryotes > Bacteria > Enterobacteria > Escherichia)
The steps and any description are KEGG's general ones. This genome's genes are matched to them by orthology.

Reaction sequence 1
1) L-Glutamate => 4-Aminobutanoate. L-Glutamate <=> 4-Aminobutanoate + CO2 (R00261, EC 4.1.1.15). Catalysed by glutamate decarboxylase: ECSE_1583, ECSE_3786.
2) 4-Aminobutanoate <=> Succinate semialdehyde. 4-Aminobutanoate + 2-Oxoglutarate <=> Succinate semialdehyde + L-Glutamate (R01648, EC 2.6.1.19). Catalysed by 4-aminobutyrate aminotransferase: ECSE_1354; 4-aminobutyrate aminotransferase / (S)-3-amino-2-methylpropionate transaminase / 5-aminovalerate transaminase: ECSE_2915.
3) Succinate semialdehyde => Succinate. Succinate semialdehyde + NAD+ + H2O <=> Succinate + NADH + H+ (R00713, EC 1.2.1.16, 1.2.1.24). Catalysed by succinate-semialdehyde dehydrogenase / glutarate-semialdehyde dehydrogenase: ECSE_2914; succinate-semialdehyde dehydrogenase: ECSE_1615. Alternatively: Succinate semialdehyde + NADP+ + H2O <=> Succinate + NADPH + H+ (R00714, EC 1.2.1.16, 1.2.1.79). Catalysed by succinate-semialdehyde dehydrogenase / glutarate-semialdehyde dehydrogenase: ECSE_2914; succinate-semialdehyde dehydrogenase: ECSE_1615.

Further reactions
Acetyl-CoA <=> Acetoacetyl-CoA. 2 Acetyl-CoA <=> CoA + Acetoacetyl-CoA (R00238, EC 2.3.1.9). Catalysed by acetyl-CoA C-acetyltransferase: ECSE_3101.
Acetoacetyl-CoA <=> Acetoacetate. Acetoacetyl-CoA + Acetate <=> Acetoacetate + Acetyl-CoA (R01359, EC 2.8.3.8). Catalysed by acetate CoA-transferase: ECSE_1817.
Succinate <=> Fumarate. Quinone + Succinate <=> Hydroquinone + Fumarate (R02164, EC 1.3.5.1). Catalysed by succinate dehydrogenase flavoprotein subunit: ECSE_0783; succinate dehydrogenase iron-sulfur subunit: ECSE_0784; succinate dehydrogenase cytochrome b subunit: ECSE_0781; succinate dehydrogenase membrane anchor subunit: ECSE_0782; succinate dehydrogenase flavoprotein subunit: ECSE_4456; succinate dehydrogenase iron-sulfur subunit: ECSE_4455; succinate dehydrogenase subunit C: ECSE_4454; succinate dehydrogenase subunit D: ECSE_4453.
(R)-Malate <=> Pyruvate. (R)-Malate + NAD+ <=> Pyruvate + CO2 + NADH + H+ (R00215, EC 1.1.1.83). Catalysed by tartrate dehydrogenase/decarboxylase / D-malate dehydrogenase: ECSE_1974.
Pyruvate => Acetyl-CoA. Acetyl-CoA + Formate <=> CoA + Pyruvate (R00212, EC 2.3.1.54). Catalysed by formate C-acetyltransferase: ECSE_0962, ECSE_3398.
Pyruvate => (S)-2-Acetolactate. (S)-2-Acetolactate + CO2 <=> 2 Pyruvate (R00226, EC 2.2.1.6). Catalysed by acetolactate synthase I/II/III large subunit: ECSE_3955, ECSE_4051, ECSE_0079; acetolactate synthase I/III small subunit: ECSE_3954, ECSE_0080; acetolactate synthase II small subunit: ECSE_4052.
(R)-Acetoin <=> (R,R)-Butane-2,3-diol. (R,R)-Butane-2,3-diol + NAD+ <=> (R)-Acetoin + NADH + H+ (R02946, EC 1.1.1.4). Catalysed by meso-butanediol dehydrogenase / (S,S)-butanediol dehydrogenase / diacetyl reductase: ECSE_P3-0048.
Diacetyl => (R)-Acetoin. (R)-Acetoin + NAD+ <=> Diacetyl + NADH + H+ (R02855, EC 1.1.1.303). Catalysed by meso-butanediol dehydrogenase / (S,S)-butanediol dehydrogenase / diacetyl reductase: ECSE_P3-0048.
Diacetyl => (S)-Acetoin. Diacetyl + NADH + H+ <=> (S)-Acetoin + NAD+ (R09078, EC 1.1.1.304). Catalysed by meso-butanediol dehydrogenase / (S,S)-butanediol dehydrogenase / diacetyl reductase: ECSE_P3-0048.
(S)-Acetoin <=> (S,S)-Butane-2,3-diol. (S,S)-Butane-2,3-diol + NAD+ <=> (S)-Acetoin + NADH + H+ (R03707, EC 1.1.1.76). Catalysed by meso-butanediol dehydrogenase / (S,S)-butanediol dehydrogenase / diacetyl reductase: ECSE_P3-0048.
Pyruvate => Acetyl-CoA. 2 Reduced ferredoxin + Acetyl-CoA + CO2 + 2 H+ <=> 2 Oxidized ferredoxin + Pyruvate + CoA (R01196, EC 1.2.7.1). Catalysed by pyruvate-ferredoxin/flavodoxin oxidoreductase: ECSE_1461.
Butanal => Butanoyl-CoA. Butanal + CoA + NAD+ <=> Butanoyl-CoA + NADH + H+ (R01172, EC 1.2.1.10). Catalysed by acetaldehyde dehydrogenase / alcohol dehydrogenase: ECSE_1289; acetaldehyde dehydrogenase: ECSE_0376.
Butanoyl-CoA <=> Butanoic acid. Butanoyl-CoA + Acetate <=> Butanoic acid + Acetyl-CoA (R01179, EC 2.8.3.8). Catalysed by acetate CoA-transferase: ECSE_1817.
Crotonoyl-CoA <=> (S)-3-Hydroxybutanoyl-CoA. (S)-3-Hydroxybutanoyl-CoA <=> Crotonoyl-CoA + H2O (R03026, EC 4.2.1.150, 4.2.1.17). Catalysed by enoyl-CoA hydratase: ECSE_1478; short-chain-enoyl-CoA hydratase: ECSE_4508; 3-hydroxyacyl-CoA dehydrogenase / enoyl-CoA hydratase / 3-hydroxybutyryl-CoA epimerase: ECSE_2650; 3-hydroxyacyl-CoA dehydrogenase / enoyl-CoA hydratase / 3-hydroxybutyryl-CoA epimerase / enoyl-CoA isomerase: ECSE_4132.
(S)-3-Hydroxybutanoyl-CoA <=> Acetoacetyl-CoA. (S)-3-Hydroxybutanoyl-CoA + NAD+ <=> Acetoacetyl-CoA + NADH + H+ (R01975, EC 1.1.1.35). Catalysed by 3-hydroxyacyl-CoA dehydrogenase / enoyl-CoA hydratase / 3-hydroxybutyryl-CoA epimerase: ECSE_2650; 3-hydroxyacyl-CoA dehydrogenase / enoyl-CoA hydratase / 3-hydroxybutyryl-CoA epimerase / enoyl-CoA isomerase: ECSE_4132.
(S)-3-Hydroxybutanoyl-CoA <=> Acetoacetyl-CoA. (S)-3-Hydroxybutanoyl-CoA + NADP+ <=> Acetoacetyl-CoA + NADPH + H+ (R01976, EC 1.1.1.157). Catalysed by 3-hydroxybutyryl-CoA dehydrogenase: ECSE_1480.
(S)-3-Hydroxybutanoyl-CoA <=> (R)-3-Hydroxybutanoyl-CoA (R03276, EC 5.1.2.3). Catalysed by 3-hydroxyacyl-CoA dehydrogenase / enoyl-CoA hydratase / 3-hydroxybutyryl-CoA epimerase: ECSE_2650; 3-hydroxyacyl-CoA dehydrogenase / enoyl-CoA hydratase / 3-hydroxybutyryl-CoA epimerase / enoyl-CoA isomerase: ECSE_4132.
4-Hydroxybutanoic acid <=> Succinate semialdehyde. 4-Hydroxybutanoic acid + NAD+ <=> Succinate semialdehyde + NADH + H+ (R01644, EC 1.1.1.61). Catalysed by 4-hydroxybutyrate dehydrogenase / sulfolactaldehyde 3-reductase: ECSE_4165.
meso-2,3-Butanediol <=> (R)-Acetoin. meso-2,3-Butanediol + NAD+ <=> (R)-Acetoin + NADH + H+ (R10505, EC 1.1.1.-). Catalysed by meso-butanediol dehydrogenase / (S,S)-butanediol dehydrogenase / diacetyl reductase: ECSE_P3-0048.

Compounds on the reference map, across all species
Pyruvate; Acetyl-CoA; L-Glutamate; 2-Oxoglutarate; Succinate; Succinyl-CoA; Fumarate; Methanol; Butanoyl-CoA; Acetoacetate; Acetone; Succinate semialdehyde; Butanoic acid; Acetoacetyl-CoA; 4-Aminobutanoate; (S)-3-Hydroxy-3-methylglutaryl-CoA; (R)-Malate; Diacetyl; (R)-Acetoin; Crotonoyl-CoA; 4-Hydroxybutanoic acid; (R)-3-Hydroxybutanoate; (S)-3-Hydroxybutanoyl-CoA; Maleic acid; Butanal; (S)-Acetoin; Propan-2-ol; Vinylacetyl-CoA; Glutaconyl-1-CoA; Butanoylphosphate; 2-Hydroxyglutarate; (R,R)-Butane-2,3-diol; (S,S)-Butane-2,3-diol; 2-Hydroxyglutaryl-CoA; (R)-3-Hydroxybutanoyl-CoA; (R)-3-((R)-3-Hydroxybutanoyloxy)butanoate; (S)-2-Acetolactate; 1-Butanol; Poly-beta-hydroxybutyrate; 3-Butynoate; 3-Butyn-1-al; 3-Butyn-1-ol; 4-Hydroxybutyryl-CoA; Methyl acetate; meso-2,3-Butanediol; Propane; Butane

This pathway is Butanoate metabolism - Escherichia coli O152:H28 SE11 (commensal).
KEGG pathway ecy00650
Class: Metabolism > Carbohydrate metabolism

Modules complete in this genome
GABA (gamma-Aminobutyrate) shunt (M00027)

Related pathways
Glycolysis / Gluconeogenesis; Citrate cycle (TCA cycle); Alanine, aspartate and glutamate metabolism; Arginine and proline metabolism; Pyruvate metabolism; Vitamin B6 metabolism
